A KEGG organism pathway
Organism: Nonlabens ponticola (Prokaryotes > Bacteria > Bacteroidota > Nonlabens)
The steps and any description are KEGG's general ones. This genome's genes are matched to them by orthology.
Only part of this genome's gene assignments is listed here. (part 1 of 3)

Reaction sequence 1 (genes listed for only part of it)
(1) Acetyl-[acyl-carrier protein] + Malonyl-[acyl-carrier protein] <=> Acetoacetyl-[acp]. Acetyl-[acyl-carrier protein] + Malonyl-[acyl-carrier protein] <=> Acetoacetyl-[acp] + CO2 + Acyl-carrier protein (R04355, EC 2.3.1.179). Catalysed by 3-oxoacyl-[acyl-carrier-protein] synthase II: fabF (EJ995_03650).
(2) Acetoacetyl-[acp] <=> (3R)-3-Hydroxybutanoyl-[acyl-carrier protein]. (3R)-3-Hydroxybutanoyl-[acyl-carrier protein] + NADP+ <=> Acetoacetyl-[acp] + NADPH + H+ (R04533, EC 1.1.1.100). Catalysed by 3-oxoacyl-[acyl-carrier protein] reductase: EJ995_08345.
(3) (3R)-3-Hydroxybutanoyl-[acyl-carrier protein] <=> But-2-enoyl-[acyl-carrier protein]. Reaction R04428.
(4) But-2-enoyl-[acyl-carrier protein] <=> Butyryl-[acp]. Reaction R04429 or R04430.
(5) Butyryl-[acp] + Malonyl-[acyl-carrier protein] <=> 3-Oxohexanoyl-[acp]. Butyryl-[acp] + Malonyl-[acyl-carrier protein] <=> 3-Oxohexanoyl-[acp] + CO2 + Acyl-carrier protein (R04952, EC 2.3.1.179). Catalysed by 3-oxoacyl-[acyl-carrier-protein] synthase II: fabF.
(6) 3-Oxohexanoyl-[acp] <=> (3R)-3-Hydroxyhexanoyl-[acyl-carrier protein]. (3R)-3-Hydroxyhexanoyl-[acyl-carrier protein] + NADP+ <=> 3-Oxohexanoyl-[acp] + NADPH + H+ (R04953, EC 1.1.1.100). Catalysed by 3-oxoacyl-[acyl-carrier protein] reductase: EJ995_08345.
(7) (3R)-3-Hydroxyhexanoyl-[acyl-carrier protein] <=> trans-Hex-2-enoyl-[acp]. Reaction R04954.
(8) trans-Hex-2-enoyl-[acp] <=> Hexanoyl-[acp]. Reaction R04955 or R04956.
(9) Hexanoyl-[acp] + Malonyl-[acyl-carrier protein] <=> 3-Oxooctanoyl-[acp]. Hexanoyl-[acp] + Malonyl-[acyl-carrier protein] <=> 3-Oxooctanoyl-[acp] + CO2 + Acyl-carrier protein (R04957, EC 2.3.1.179). Catalysed by 3-oxoacyl-[acyl-carrier-protein] synthase II: fabF.
(10) 3-Oxooctanoyl-[acp] <=> (3R)-3-Hydroxyoctanoyl-[acyl-carrier protein]. (3R)-3-Hydroxyoctanoyl-[acyl-carrier protein] + NADP+ <=> 3-Oxooctanoyl-[acp] + NADPH + H+ (R04536, EC 1.1.1.100). Catalysed by 3-oxoacyl-[acyl-carrier protein] reductase: EJ995_08345.
(11) (3R)-3-Hydroxyoctanoyl-[acyl-carrier protein] <=> trans-Oct-2-enoyl-[acp]. Reaction R04537.
(12) trans-Oct-2-enoyl-[acp] <=> Octanoyl-[acp]. Reaction R04958 or R04959.
(13) Octanoyl-[acp] + Malonyl-[acyl-carrier protein] <=> 3-Oxodecanoyl-[acp]. Octanoyl-[acp] + Malonyl-[acyl-carrier protein] <=> 3-Oxodecanoyl-[acp] + CO2 + Acyl-carrier protein (R04960, EC 2.3.1.179). Catalysed by 3-oxoacyl-[acyl-carrier-protein] synthase II: fabF.
(14) 3-Oxodecanoyl-[acp] <=> (3R)-3-Hydroxydecanoyl-[acyl-carrier protein]. (3R)-3-Hydroxydecanoyl-[acyl-carrier protein] + NADP+ <=> 3-Oxodecanoyl-[acp] + NADPH (R04534, EC 1.1.1.100). Catalysed by 3-oxoacyl-[acyl-carrier protein] reductase: EJ995_08345.
(15) (3R)-3-Hydroxydecanoyl-[acyl-carrier protein] <=> trans-Dec-2-enoyl-[acp]. Reaction R04535.
(16) trans-Dec-2-enoyl-[acp] <=> Decanoyl-[acp]. Reaction R04961 or R04962.
(17) Decanoyl-[acp] + Malonyl-[acyl-carrier protein] <=> 3-Oxododecanoyl-[acp]. Decanoyl-[acp] + Malonyl-[acyl-carrier protein] <=> 3-Oxododecanoyl-[acp] + CO2 + Acyl-carrier protein (R04963, EC 2.3.1.179). Catalysed by 3-oxoacyl-[acyl-carrier-protein] synthase II: fabF.
(18) 3-Oxododecanoyl-[acp] <=> (3R)-3-Hydroxydodecanoyl-[acyl-carrier protein]. (3R)-3-Hydroxydodecanoyl-[acyl-carrier protein] + NADP+ <=> 3-Oxododecanoyl-[acp] + NADPH + H+ (R04964, EC 1.1.1.100). Catalysed by 3-oxoacyl-[acyl-carrier protein] reductase: EJ995_08345.
(19) (3R)-3-Hydroxydodecanoyl-[acyl-carrier protein] <=> trans-Dodec-2-enoyl-[acp]. Reaction R04965.
(20) trans-Dodec-2-enoyl-[acp] <=> Dodecanoyl-[acyl-carrier protein]. Reaction R04724 or R04725.
(21) Dodecanoyl-[acyl-carrier protein] + Malonyl-[acyl-carrier protein] <=> 3-Oxotetradecanoyl-[acp]. Dodecanoyl-[acyl-carrier protein] + Malonyl-[acyl-carrier protein] <=> 3-Oxotetradecanoyl-[acp] + CO2 + Acyl-carrier protein (R04726, EC 2.3.1.179). Catalysed by 3-oxoacyl-[acyl-carrier-protein] synthase II: fabF.
(22) 3-Oxotetradecanoyl-[acp] <=> (3R)-3-Hydroxytetradecanoyl-[acyl-carrier protein]. (3R)-3-Hydroxytetradecanoyl-[acyl-carrier protein] + NADP+ <=> 3-Oxotetradecanoyl-[acp] + NADPH + H+ (R04566, EC 1.1.1.100). Catalysed by 3-oxoacyl-[acyl-carrier protein] reductase: EJ995_08345.
(23) (3R)-3-Hydroxytetradecanoyl-[acyl-carrier protein] <=> trans-Tetradec-2-enoyl-[acp]. Reaction R04568.
(24) trans-Tetradec-2-enoyl-[acp] <=> Tetradecanoyl-[acp]. Reaction R04966 or R04967.
(25) Tetradecanoyl-[acp] + Malonyl-[acyl-carrier protein] <=> 3-Oxohexadecanoyl-[acp]. Tetradecanoyl-[acp] + Malonyl-[acyl-carrier protein] <=> 3-Oxohexadecanoyl-[acp] + CO2 + Acyl-carrier protein (R04968, EC 2.3.1.179). Catalysed by 3-oxoacyl-[acyl-carrier-protein] synthase II: fabF.
(26) 3-Oxohexadecanoyl-[acp] <=> (3R)-3-Hydroxypalmitoyl-[acyl-carrier protein]. (3R)-3-Hydroxypalmitoyl-[acyl-carrier protein] + NADP+ <=> 3-Oxohexadecanoyl-[acp] + NADPH + H+ (R04543, EC 1.1.1.100). Catalysed by 3-oxoacyl-[acyl-carrier protein] reductase: EJ995_08345.
(27) (3R)-3-Hydroxypalmitoyl-[acyl-carrier protein] <=> trans-Hexadec-2-enoyl-[acp]. Reaction R04544.
(28) trans-Hexadec-2-enoyl-[acp] <=> Hexadecanoyl-[acp]. Reaction R04969 or R04970.

Reaction sequence 2
(1) Acetyl-CoA + Oxaloacetate <=> Citrate. Citrate + CoA <=> Acetyl-CoA + H2O + Oxaloacetate (R00351, EC 2.3.3.1). Catalysed by citrate synthase: EJ995_12320.
(2) Citrate <=> Isocitrate. Citrate <=> cis-Aconitate + H2O (R01325, EC 4.2.1.3). Catalysed by aconitate hydratase: EJ995_11920. Then: Isocitrate <=> cis-Aconitate + H2O (R01900, EC 4.2.1.3). Catalysed by aconitate hydratase: EJ995_11920. Alternatively: Citrate <=> Isocitrate (R01324, EC 4.2.1.3). Catalysed by aconitate hydratase: EJ995_11920.
(3) Isocitrate <=> 2-Oxoglutarate. Isocitrate + NADP+ <=> Oxalosuccinate + NADPH + H+ (R01899, EC 1.1.1.42). Catalysed by isocitrate dehydrogenase: EJ995_11270. Then: Oxalosuccinate <=> 2-Oxoglutarate + CO2 (R00268, EC 1.1.1.42). Catalysed by isocitrate dehydrogenase: EJ995_11270. Alternatively: Isocitrate + NADP+ <=> 2-Oxoglutarate + CO2 + NADPH + H+ (R00267, EC 1.1.1.42). Catalysed by isocitrate dehydrogenase: EJ995_11270.
(4) 2-Oxoglutarate + Enzyme N6-(lipoyl)lysine => [Dihydrolipoyllysine-residue succinyltransferase] S-succinyldihydrolipoyllysine. 2-Oxoglutarate + Thiamin diphosphate <=> 3-Carboxy-1-hydroxypropyl-ThPP + CO2 (R00621, EC 1.2.4.2). Catalysed by 2-oxoglutarate dehydrogenase E1 component: EJ995_01295. Then: 3-Carboxy-1-hydroxypropyl-ThPP + Enzyme N6-(lipoyl)lysine <=> [Dihydrolipoyllysine-residue succinyltransferase] S-succinyldihydrolipoyllysine + Thiamin diphosphate (R03316, EC 1.2.4.2). Catalysed by 2-oxoglutarate dehydrogenase E1 component: EJ995_01295. Alternatively: 2-Oxoglutarate + Enzyme N6-(lipoyl)lysine <=> [Dihydrolipoyllysine-residue succinyltransferase] S-succinyldihydrolipoyllysine + CO2 (R01700, EC 1.2.4.2). Catalysed by 2-oxoglutarate dehydrogenase E1 component: EJ995_01295.
(5) [Dihydrolipoyllysine-residue succinyltransferase] S-succinyldihydrolipoyllysine => Succinyl-CoA + Enzyme N6-(dihydrolipoyl)lysine. Succinyl-CoA + Enzyme N6-(dihydrolipoyl)lysine <=> CoA + [Dihydrolipoyllysine-residue succinyltransferase] S-succinyldihydrolipoyllysine (R02570, EC 2.3.1.61). Catalysed by 2-oxoglutarate dehydrogenase E2 component (dihydrolipoamide succinyltransferase): odhB (EJ995_01290), EJ995_05345, EJ995_06065.
(6) Enzyme N6-(dihydrolipoyl)lysine <=> Enzyme N6-(lipoyl)lysine. Enzyme N6-(dihydrolipoyl)lysine + NAD+ <=> Enzyme N6-(lipoyl)lysine + NADH + H+ (R07618, EC 1.8.1.4). Catalysed by dihydrolipoyl dehydrogenase: lpdA (EJ995_05925), lpdA (EJ995_10870).
(7) Succinyl-CoA <=> Succinate. ATP + Succinate + CoA <=> ADP + Orthophosphate + Succinyl-CoA (R00405, EC 6.2.1.5). Catalysed by succinyl-CoA synthetase alpha subunit: sucD (EJ995_09205); succinyl-CoA synthetase beta subunit: EJ995_09290.
(8) Succinate <=> Fumarate. Quinone + Succinate <=> Hydroquinone + Fumarate (R02164, EC 1.3.5.1). Catalysed by succinate dehydrogenase flavoprotein subunit: EJ995_02160; succinate dehydrogenase iron-sulfur subunit: EJ995_02165; succinate dehydrogenase cytochrome b subunit: EJ995_02155.
(9) Fumarate <=> (S)-Malate. (S)-Malate <=> Fumarate + H2O (R01082, EC 4.2.1.2). Catalysed by fumarate hydratase, class II: fumC (EJ995_09085).
(10) (S)-Malate <=> Oxaloacetate. (S)-Malate + NAD+ <=> Oxaloacetate + NADH + H+ (R00342, EC 1.1.1.37). Catalysed by malate dehydrogenase: mdh (EJ995_05465).

Reaction sequence 3 (genes listed for only part of it)
(1) 5-Phospho-alpha-D-ribose 1-diphosphate + L-Glutamine <=> 5-Phosphoribosylamine. Reaction R01072.
(2) 5-Phosphoribosylamine <=> 5'-Phosphoribosylglycinamide. ATP + 5-Phosphoribosylamine + Glycine <=> ADP + Orthophosphate + 5'-Phosphoribosylglycinamide (R04144, EC 6.3.4.13). Catalysed by phosphoribosylamine---glycine ligase: purD (EJ995_02255).
(3) 5'-Phosphoribosylglycinamide <=> 5'-Phosphoribosyl-N-formylglycinamide. 10-Formyltetrahydrofolate + 5'-Phosphoribosylglycinamide <=> Tetrahydrofolate + 5'-Phosphoribosyl-N-formylglycinamide (R04325, EC 2.1.2.2). Catalysed by phosphoribosylglycinamide formyltransferase 1: purN (EJ995_03660).
(4) 5'-Phosphoribosyl-N-formylglycinamide <=> 2-(Formamido)-N1-(5'-phosphoribosyl)acetamidine. ATP + 5'-Phosphoribosyl-N-formylglycinamide + L-Glutamine + H2O <=> ADP + Orthophosphate + 2-(Formamido)-N1-(5'-phosphoribosyl)acetamidine + L-Glutamate (R04463, EC 6.3.5.3). Catalysed by phosphoribosylformylglycinamidine synthase: EJ995_08635.
(5) 2-(Formamido)-N1-(5'-phosphoribosyl)acetamidine <=> Aminoimidazole ribotide. Reaction R04208.
(6) Aminoimidazole ribotide <=> 5-Carboxyamino-1-(5-phospho-D-ribosyl)imidazole. ATP + Aminoimidazole ribotide + HCO3- <=> ADP + Orthophosphate + 5-Carboxyamino-1-(5-phospho-D-ribosyl)imidazole (R07404, EC 6.3.4.18). Catalysed by 5-(carboxyamino)imidazole ribonucleotide synthase: EJ995_05065.
(7) 5-Carboxyamino-1-(5-phospho-D-ribosyl)imidazole <=> 1-(5-Phospho-D-ribosyl)-5-amino-4-imidazolecarboxylate (R07405, EC 5.4.99.18). Catalysed by 5-(carboxyamino)imidazole ribonucleotide mutase: purE (EJ995_07420).
(8) 1-(5-Phospho-D-ribosyl)-5-amino-4-imidazolecarboxylate <=> 1-(5'-Phosphoribosyl)-5-amino-4-(N-succinocarboxamide)-imidazole. Reaction R04591.
(9) 1-(5'-Phosphoribosyl)-5-amino-4-(N-succinocarboxamide)-imidazole <=> 1-(5'-Phosphoribosyl)-5-amino-4-imidazolecarboxamide. Reaction R04559.
(10) 1-(5'-Phosphoribosyl)-5-amino-4-imidazolecarboxamide <=> 1-(5'-Phosphoribosyl)-5-formamido-4-imidazolecarboxamide. 10-Formyltetrahydrofolate + 1-(5'-Phosphoribosyl)-5-amino-4-imidazolecarboxamide <=> Tetrahydrofolate + 1-(5'-Phosphoribosyl)-5-formamido-4-imidazolecarboxamide (R04560, EC 2.1.2.3). Catalysed by phosphoribosylaminoimidazolecarboxamide formyltransferase / IMP cyclohydrolase: purH (EJ995_04880).
(11) 1-(5'-Phosphoribosyl)-5-formamido-4-imidazolecarboxamide <=> IMP. IMP + H2O <=> 1-(5'-Phosphoribosyl)-5-formamido-4-imidazolecarboxamide (R01127, EC 3.5.4.10). Catalysed by phosphoribosylaminoimidazolecarboxamide formyltransferase / IMP cyclohydrolase: purH.

Reaction sequence 4 (genes listed for only part of it)
(1) L-Tryptophan <=> L-Formylkynurenine. L-Tryptophan + Oxygen <=> L-Formylkynurenine (R00678, EC 1.13.11.11). Catalysed by tryptophan 2,3-dioxygenase: EJ995_03810.
(2) L-Formylkynurenine <=> L-Kynurenine. L-Formylkynurenine + H2O <=> Formate + L-Kynurenine (R01959, EC 3.5.1.9). Catalysed by arylformamidase: EJ995_04155; arylformamidase: EJ995_00970.
(3) L-Kynurenine <=> 3-Hydroxy-L-kynurenine. L-Kynurenine + Oxygen + NADPH + H+ <=> 3-Hydroxy-L-kynurenine + NADP+ + H2O (R01960, EC 1.14.13.9). Catalysed by kynurenine 3-monooxygenase: EJ995_00365.
(4) 3-Hydroxy-L-kynurenine <=> 3-Hydroxyanthranilate. 3-Hydroxy-L-kynurenine + H2O <=> 3-Hydroxyanthranilate + L-Alanine (R02668, EC 3.7.1.3). Catalysed by kynureninase: kynU (EJ995_00360).
(5) 3-Hydroxyanthranilate <=> 2-Amino-3-carboxymuconate semialdehyde. 3-Hydroxyanthranilate + Oxygen <=> 2-Amino-3-carboxymuconate semialdehyde (R02665, EC 1.13.11.6). Catalysed by 3-hydroxyanthranilate 3,4-dioxygenase: EJ995_02935.
(6) 2-Amino-3-carboxymuconate semialdehyde <=> Quinolinate. Quinolinate + H2O <=> 2-Amino-3-carboxymuconate semialdehyde (R04293). Non-enzymatic.
(7) Quinolinate <=> Nicotinate D-ribonucleotide. Nicotinate D-ribonucleotide + Diphosphate + CO2 <=> Quinolinate + 5-Phospho-alpha-D-ribose 1-diphosphate (R03348, EC 2.4.2.19). Catalysed by nicotinate-nucleotide pyrophosphorylase (carboxylating): nadC (EJ995_09510).
(8) Nicotinate D-ribonucleotide <=> Deamino-NAD+. Reaction R03005.
(9) Deamino-NAD+ <=> NAD+. ATP + Deamino-NAD+ + Ammonia <=> AMP + Diphosphate + NAD+ (R00189, EC 6.3.1.5). Catalysed by NAD+ synthase: nadE (EJ995_12950).

Reaction sequence 5 (genes listed for only part of it)
(1) 5-Phospho-alpha-D-ribose 1-diphosphate <=> 1-(5-Phospho-D-ribosyl)-ATP. Reaction R01071.
(2) 1-(5-Phospho-D-ribosyl)-ATP <=> Phosphoribosyl-AMP. Reaction R04035.
(3) Phosphoribosyl-AMP <=> 5-(5-Phospho-D-ribosylaminoformimino)-1-(5-phosphoribosyl)-imidazole-4-carboxamide. Reaction R04037.
(4) 5-(5-Phospho-D-ribosylaminoformimino)-1-(5-phosphoribosyl)-imidazole-4-carboxamide <=> N-(5'-Phospho-D-1'-ribulosylformimino)-5-amino-1-(5''-phospho-D-ribosyl)-4-imidazolecarboxamide (R04640, EC 5.3.1.16). Catalysed by phosphoribosylformimino-5-aminoimidazole carboxamide ribotide isomerase: hisA (EJ995_12780).
(5) N-(5'-Phospho-D-1'-ribulosylformimino)-5-amino-1-(5''-phospho-D-ribosyl)-4-imidazolecarboxamide <=> D-erythro-1-(Imidazol-4-yl)glycerol 3-phosphate. N-(5'-Phospho-D-1'-ribulosylformimino)-5-amino-1-(5''-phospho-D-ribosyl)-4-imidazolecarboxamide + L-Glutamine <=> D-erythro-1-(Imidazol-4-yl)glycerol 3-phosphate + 1-(5'-Phosphoribosyl)-5-amino-4-imidazolecarboxamide + L-Glutamate (R04558, EC 4.3.2.10). Catalysed by imidazole glycerol-phosphate synthase subunit HisF: hisF (EJ995_12785); imidazole glycerol-phosphate synthase subunit HisH: hisH (EJ995_12775).
(6) D-erythro-1-(Imidazol-4-yl)glycerol 3-phosphate <=> 3-(Imidazol-4-yl)-2-oxopropyl phosphate. D-erythro-1-(Imidazol-4-yl)glycerol 3-phosphate <=> 3-(Imidazol-4-yl)-2-oxopropyl phosphate + H2O (R03457, EC 4.2.1.19). Catalysed by imidazoleglycerol-phosphate dehydratase / histidinol-phosphatase: hisB (EJ995_12770).
(7) 3-(Imidazol-4-yl)-2-oxopropyl phosphate <=> L-Histidinol phosphate. Reaction R03243.
(8) L-Histidinol phosphate <=> L-Histidinol. L-Histidinol phosphate + H2O <=> L-Histidinol + Orthophosphate (R03013, EC 3.1.3.15). Catalysed by imidazoleglycerol-phosphate dehydratase / histidinol-phosphatase: hisB.
(9) L-Histidinol <=> L-Histidinal. L-Histidinol + NAD+ <=> L-Histidinal + NADH + H+ (R03012, EC 1.1.1.23). Catalysed by histidinol dehydrogenase: hisD (EJ995_12760).
(10) L-Histidinal <=> L-Histidine. L-Histidinal + H2O + NAD+ <=> L-Histidine + NADH + H+ (R01163, EC 1.1.1.23). Catalysed by histidinol dehydrogenase: hisD.

Reaction sequence 6 (genes listed for only part of it)
(1) Chorismate <=> Anthranilate. Chorismate + Ammonia <=> Anthranilate + Pyruvate + H2O (R00985, EC 4.1.3.27). Catalysed by anthranilate synthase component I: EJ995_12715; anthranilate synthase component II: EJ995_12725. Alternatively: Chorismate + L-Glutamine <=> Anthranilate + Pyruvate + L-Glutamate (R00986, EC 4.1.3.27). Catalysed by anthranilate synthase component I: EJ995_12715; anthranilate synthase component II: EJ995_12725.
(2) Anthranilate <=> N-(5-Phospho-D-ribosyl)anthranilate. N-(5-Phospho-D-ribosyl)anthranilate + Diphosphate <=> Anthranilate + 5-Phospho-alpha-D-ribose 1-diphosphate (R01073, EC 2.4.2.18). Catalysed by anthranilate phosphoribosyltransferase: trpD (EJ995_12730).
(3) N-(5-Phospho-D-ribosyl)anthranilate <=> 1-(2-Carboxyphenylamino)-1-deoxy-D-ribulose 5-phosphate. Reaction R03509.
(4) 1-(2-Carboxyphenylamino)-1-deoxy-D-ribulose 5-phosphate <=> Indoleglycerol phosphate. 1-(2-Carboxyphenylamino)-1-deoxy-D-ribulose 5-phosphate <=> Indoleglycerol phosphate + CO2 + H2O (R03508, EC 4.1.1.48). Catalysed by indole-3-glycerol phosphate synthase: trpC (EJ995_12735).
(5) Indoleglycerol phosphate <=> L-Tryptophan. L-Serine + Indoleglycerol phosphate <=> L-Tryptophan + D-Glyceraldehyde 3-phosphate + H2O (R02722, EC 4.2.1.20). Catalysed by tryptophan synthase beta chain: trpB (EJ995_12745).

Reaction sequence 7 (genes listed for only part of it)
(1) Oxaloacetate <=> Phosphoenolpyruvate. ATP + Oxaloacetate <=> ADP + Phosphoenolpyruvate + CO2 (R00341, EC 4.1.1.49). Catalysed by phosphoenolpyruvate carboxykinase (ATP): pckA (EJ995_01085).
(2) Phosphoenolpyruvate <=> 2-Phospho-D-glycerate. 2-Phospho-D-glycerate <=> Phosphoenolpyruvate + H2O (R00658, EC 4.2.1.11). Catalysed by enolase 1/2/3: EJ995_12330.
(3) 2-Phospho-D-glycerate <=> 3-Phospho-D-glycerate (R01518, EC 5.4.2.11, 5.4.2.12). Catalysed by 2,3-bisphosphoglycerate-dependent phosphoglycerate mutase: EJ995_07930; 2,3-bisphosphoglycerate-independent phosphoglycerate mutase: EJ995_00385.
(4) 3-Phospho-D-glycerate <=> 3-Phospho-D-glyceroyl phosphate. Reaction R01512.
(5) 3-Phospho-D-glyceroyl phosphate <=> D-Glyceraldehyde 3-phosphate. Reaction R01061 or R01063.
(6) D-Glyceraldehyde 3-phosphate <=> Glycerone phosphate. Reaction R01015.
(7) Glycerone phosphate + D-Glyceraldehyde 3-phosphate <=> D-Fructose 1,6-bisphosphate. D-Fructose 1,6-bisphosphate <=> Glycerone phosphate + D-Glyceraldehyde 3-phosphate (R01068, EC 4.1.2.13). Catalysed by fructose-bisphosphate aldolase, class II: EJ995_00565.
(8) D-Fructose 1,6-bisphosphate <=> D-Fructose 6-phosphate. D-Fructose 1,6-bisphosphate + H2O <=> D-Fructose 6-phosphate + Orthophosphate (R00762, EC 3.1.3.11). Catalysed by fructose-1,6-bisphosphatase I: EJ995_04270.

Reaction sequence 8 (genes listed for only part of it)
(1) L-Glutamate <=> L-Glutamyl-tRNA(Glu). Reaction R05578.
(2) L-Glutamyl-tRNA(Glu) <=> (S)-4-Amino-5-oxopentanoate. L-Glutamyl-tRNA(Glu) + NADPH + H+ <=> (S)-4-Amino-5-oxopentanoate + tRNA(Glu) + NADP+ (R04109, EC 1.2.1.70). Catalysed by glutamyl-tRNA reductase: hemA (EJ995_01995).
(3) (S)-4-Amino-5-oxopentanoate <=> 5-Aminolevulinate. 5-Aminolevulinate <=> (S)-4-Amino-5-oxopentanoate (R02272, EC 5.4.3.8). Catalysed by glutamate-1-semialdehyde 2,1-aminomutase: hemL (EJ995_06110).
(4) 5-Aminolevulinate <=> Porphobilinogen. 2 5-Aminolevulinate <=> Porphobilinogen + 2 H2O (R00036, EC 4.2.1.24). Catalysed by porphobilinogen synthase: hemB (EJ995_02080).
(5) Porphobilinogen <=> Hydroxymethylbilane. Reaction R00084.
(6) Hydroxymethylbilane <=> Uroporphyrinogen III. Reaction R03165.
(7) Uroporphyrinogen III <=> Coproporphyrinogen III. Uroporphyrinogen III <=> Coproporphyrinogen III + 4 CO2 (R03197, EC 4.1.1.37). Catalysed by uroporphyrinogen decarboxylase: hemE (EJ995_03545).
(8) Coproporphyrinogen III <=> Protoporphyrinogen IX. Reaction R03220 or R06895.
(9) Protoporphyrinogen IX <=> Protoporphyrin. Protoporphyrinogen IX + 3 Oxygen <=> Protoporphyrin + 3 Hydrogen peroxide (R03222, EC 1.3.3.4). Catalysed by protoporphyrinogen/coproporphyrinogen III oxidase: hemG (EJ995_06230).
(10) Protoporphyrin <=> Heme. Reaction R00310.

Reaction sequence 9
(1) Pimeloyl-[acyl-carrier protein] <=> 8-Amino-7-oxononanoate. Pimeloyl-[acyl-carrier protein] + L-Alanine <=> 8-Amino-7-oxononanoate + Acyl-carrier protein + CO2 (R10124, EC 2.3.1.47). Catalysed by 8-amino-7-oxononanoate synthase: EJ995_03045.
(2) New starting compound: Pimeloyl-CoA <=> 8-Amino-7-oxononanoate. Pimeloyl-CoA + L-Alanine <=> 8-Amino-7-oxononanoate + CoA + CO2 (R03210, EC 2.3.1.47). Catalysed by 8-amino-7-oxononanoate synthase: EJ995_03045.
(3) 8-Amino-7-oxononanoate <=> 7,8-Diaminononanoate. S-Adenosyl-L-methionine + 8-Amino-7-oxononanoate <=> S-Adenosyl-4-methylthio-2-oxobutanoate + 7,8-Diaminononanoate (R03231, EC 2.6.1.62). Catalysed by adenosylmethionine---8-amino-7-oxononanoate aminotransferase: bioA (EJ995_03060).
(4) 7,8-Diaminononanoate <=> Dethiobiotin. ATP + 7,8-Diaminononanoate + CO2 <=> ADP + Orthophosphate + Dethiobiotin (R03182, EC 6.3.3.3). Catalysed by dethiobiotin synthetase: bioD (EJ995_03055).
(5) Dethiobiotin <=> Biotin. Dethiobiotin + Sulfur donor + 2 S-Adenosyl-L-methionine + 2 e- + 2 H+ <=> Biotin + 2 L-Methionine + 2 5'-Deoxyadenosine (R01078, EC 2.8.1.6). Catalysed by biotin synthase: bioB (EJ995_03070).

Reaction sequence 10 (genes listed for only part of it)
(1) L-Aspartate <=> 4-Phospho-L-aspartate. Reaction R00480.
(2) 4-Phospho-L-aspartate <=> L-Aspartate 4-semialdehyde. L-Aspartate 4-semialdehyde + Orthophosphate + NADP+ <=> 4-Phospho-L-aspartate + NADPH + H+ (R02291, EC 1.2.1.11). Catalysed by aspartate-semialdehyde dehydrogenase: EJ995_02675.
(3) L-Aspartate 4-semialdehyde <=> (2S,4S)-4-Hydroxy-2,3,4,5-tetrahydrodipicolinate. Reaction R10147.
(4) (2S,4S)-4-Hydroxy-2,3,4,5-tetrahydrodipicolinate <=> 2,3,4,5-Tetrahydrodipicolinate. 2,3,4,5-Tetrahydrodipicolinate + NAD+ + H2O <=> (2S,4S)-4-Hydroxy-2,3,4,5-tetrahydrodipicolinate + NADH + H+ (R04198, EC 1.17.1.8). Catalysed by 4-hydroxy-tetrahydrodipicolinate reductase: dapB (EJ995_08465). Alternatively: 2,3,4,5-Tetrahydrodipicolinate + NADP+ + H2O <=> (2S,4S)-4-Hydroxy-2,3,4,5-tetrahydrodipicolinate + NADPH + H+ (R04199, EC 1.17.1.8). Catalysed by 4-hydroxy-tetrahydrodipicolinate reductase: dapB.
(5) 2,3,4,5-Tetrahydrodipicolinate <=> LL-2,6-Diaminoheptanedioate. Reaction R07613.
(6) LL-2,6-Diaminoheptanedioate <=> meso-2,6-Diaminoheptanedioate. Reaction R02735.
(7) meso-2,6-Diaminoheptanedioate <=> L-Lysine. meso-2,6-Diaminoheptanedioate <=> L-Lysine + CO2 (R00451, EC 4.1.1.20). Catalysed by diaminopimelate decarboxylase: lysA (EJ995_09295).

Reaction sequence 11
(1) Glycine + Lipoylprotein <=> [Protein]-S8-aminomethyldihydrolipoyllysine + CO2 (R03425, EC 1.4.4.2). Catalysed by glycine cleavage system P protein (glycine dehydrogenase): gcvP (EJ995_07395).
(2) [Protein]-S8-aminomethyldihydrolipoyllysine + Tetrahydrofolate <=> Dihydrolipoylprotein + 5,10-Methylenetetrahydrofolate + Ammonia (R04125, EC 2.1.2.10). Catalysed by glycine cleavage system T protein (aminomethyltransferase): gcvT (EJ995_10480).
(3) Dihydrolipoylprotein <=> Lipoylprotein. Dihydrolipoylprotein + NAD+ <=> Lipoylprotein + NADH + H+ (R03815, EC 1.8.1.4). Catalysed by dihydrolipoyl dehydrogenase: lpdA.
(4) From the substrate of step 2: Glycine + Tetrahydrofolate <=> Ammonia + 5,10-Methylenetetrahydrofolate. Glycine + Tetrahydrofolate + NAD+ <=> 5,10-Methylenetetrahydrofolate + Ammonia + CO2 + NADH + H+ (R01221, EC 1.4.1.27). Catalysed by glycine cleavage system P protein (glycine dehydrogenase): gcvP; dihydrolipoyl dehydrogenase: lpdA; glycine cleavage system T protein (aminomethyltransferase): gcvT; glycine cleavage system H protein: gcvH (EJ995_01125).

Reaction sequence 12
(1) D-Glucose 1-phosphate <=> dTDP-glucose. dTTP + D-Glucose 1-phosphate <=> Diphosphate + dTDP-glucose (R02328, EC 2.7.7.24). Catalysed by glucose-1-phosphate thymidylyltransferase: EJ995_02890, rfbA (EJ995_10830).
(2) dTDP-glucose <=> dTDP-4-oxo-6-deoxy-D-glucose. dTDP-glucose <=> dTDP-4-oxo-6-deoxy-D-glucose + H2O (R06513, EC 4.2.1.46). Catalysed by dTDP-glucose 4,6-dehydratase: EJ995_02275, rfbB (EJ995_10835).
(3) dTDP-4-oxo-6-deoxy-D-glucose <=> dTDP-4-dehydro-beta-L-rhamnose (R06514, EC 5.1.3.13). Catalysed by dTDP-4-dehydrorhamnose 3,5-epimerase: rfbC (EJ995_10825).
(4) dTDP-4-dehydro-beta-L-rhamnose <=> dTDP-L-rhamnose. dTDP-L-rhamnose + NADP+ <=> dTDP-4-dehydro-beta-L-rhamnose + NADPH + H+ (R02777, EC 1.1.1.133). Catalysed by dTDP-4-dehydrorhamnose reductase: rfbD (EJ995_02335).

Reaction sequence 13
(1) Octanoyl-[acp] <=> [Lipoyl-carrier protein E2]-N6-octanoyl-L-lysine. Octanoyl-[acp] + Lipoyl-carrier protein E2 <=> [Lipoyl-carrier protein E2]-N6-octanoyl-L-lysine + Acyl-carrier protein (R12427, EC 2.3.1.181). Catalysed by lipoyl(octanoyl) transferase: lipB (EJ995_06135).
(2) [Lipoyl-carrier protein E2]-N6-octanoyl-L-lysine <=> Enzyme N6-(dihydrolipoyl)lysine. [Lipoyl-carrier protein E2]-N6-octanoyl-L-lysine + [Fe-S] cluster scaffold protein carrying a [4Fe-4S]2+ cluster + 2 S-Adenosyl-L-methionine + 2 Reduced [2Fe-2S] ferredoxin + 8 H+ <=> Enzyme N6-(dihydrolipoyl)lysine + [Fe-S] cluster scaffold protein + 2 Hydrogen sulfide + 4 Fe2+ + 2 L-Methionine + 2 5'-Deoxyadenosine + 2 Oxidized [2Fe-2S] ferredoxin (R12423, EC 2.8.1.8). Catalysed by lipoyl synthase: lipA (EJ995_12675).
(3) From the substrate of step 1: Octanoyl-[acp] <=> [Glycine cleavage system H]-N6-octanoyl-L-lysine. Octanoyl-[acp] + Glycine cleavage system H <=> [Glycine cleavage system H]-N6-octanoyl-L-lysine + Acyl-carrier protein (R12428, EC 2.3.1.181). Catalysed by lipoyl(octanoyl) transferase: lipB.
(4) [Glycine cleavage system H]-N6-octanoyl-L-lysine <=> Dihydrolipoylprotein. [Glycine cleavage system H]-N6-octanoyl-L-lysine + [Fe-S] cluster scaffold protein carrying a [4Fe-4S]2+ cluster + 2 S-Adenosyl-L-methionine + 2 Reduced [2Fe-2S] ferredoxin + 8 H+ <=> Dihydrolipoylprotein + [Fe-S] cluster scaffold protein + 2 Hydrogen sulfide + 4 Fe2+ + 2 L-Methionine + 2 5'-Deoxyadenosine + 2 Oxidized [2Fe-2S] ferredoxin (R12424, EC 2.8.1.8). Catalysed by lipoyl synthase: lipA.

Reaction sequence 14
(1) UDP-N-acetyl-alpha-D-glucosamine <=> UDP-N-acetyl-2-amino-2-deoxy-D-glucuronate. UDP-N-acetyl-alpha-D-glucosamine + 2 NAD+ + H2O <=> UDP-N-acetyl-2-amino-2-deoxy-D-glucuronate + 2 NADH + 2 H+ (R00421, EC 1.1.1.136). Catalysed by UDP-N-acetyl-D-glucosamine/UDP-N-acetyl-D-galactosamine dehydrogenase: EJ995_10815.
(2) UDP-N-acetyl-2-amino-2-deoxy-D-glucuronate <=> UDP-N-acetyl-D-galactosaminuronic acid (R08706, EC 5.1.3.45). Catalysed by UDP-N-acetylglucosamine/UDP-N-acetyl-alpha-D-glucosaminouronate 4-epimerase: EJ995_10820.
(3) From the substrate of step 1: UDP-N-acetyl-alpha-D-glucosamine <=> UDP-N-acetyl-D-galactosamine (R00418, EC 5.1.3.7). Catalysed by UDP-N-acetylglucosamine/UDP-N-acetyl-alpha-D-glucosaminouronate 4-epimerase: EJ995_10820.
(4) UDP-N-acetyl-D-galactosamine <=> UDP-N-acetyl-D-galactosaminuronic acid. UDP-N-acetyl-D-galactosamine + 2 NAD+ + H2O <=> UDP-N-acetyl-D-galactosaminuronic acid + 2 NADH + 2 H+ (R06894, EC 1.1.1.-). Catalysed by UDP-N-acetyl-D-glucosamine/UDP-N-acetyl-D-galactosamine dehydrogenase: EJ995_10815.

Reaction sequence 15
(1) D-Fructose 6-phosphate <=> D-Mannose 6-phosphate. D-Mannose 6-phosphate <=> D-Fructose 6-phosphate (R00772, EC 5.3.1.8). Catalysed by mannose-6-phosphate isomerase: EJ995_05270.
(2) D-Mannose 6-phosphate <=> D-Mannose 1-phosphate (R01818, EC 5.4.2.8). Catalysed by phosphomannomutase: glmM (EJ995_08405).
(3) D-Mannose 1-phosphate <=> GDP-mannose. GTP + D-Mannose 1-phosphate <=> Diphosphate + GDP-mannose (R00885, EC 2.7.7.13). Catalysed by mannose-1-phosphate guanylyltransferase: EJ995_10965.

Reaction sequence 16 (genes listed for only part of it)
(1) Putrescine <=> N-Acetylputrescine. Reaction R01156.
(2) N-Acetylputrescine <=> N4-Acetylaminobutanal. N-Acetylputrescine + H2O + Oxygen <=> N4-Acetylaminobutanal + Ammonia + Hydrogen peroxide (R04025, EC 1.4.3.4). Catalysed by monoamine oxidase: EJ995_07880.
(3) N4-Acetylaminobutanal <=> 4-Acetamidobutanoate. N4-Acetylaminobutanal + NAD+ + H2O <=> 4-Acetamidobutanoate + NADH + H+ (R05050, EC 1.2.1.3). Catalysed by aldehyde dehydrogenase (NAD+): EJ995_08290.
(4) 4-Acetamidobutanoate <=> 4-Aminobutanoate. Reaction R01987.

Reaction sequence 17
(1) Acetyl-CoA <=> Acetyl phosphate. Acetyl-CoA + Orthophosphate <=> CoA + Acetyl phosphate (R00230, EC 2.3.1.8). Catalysed by phosphate acetyltransferase: EJ995_11760.
(2) Acetyl phosphate <=> Acetate. ATP + Acetate <=> ADP + Acetyl phosphate (R00315, EC 2.7.2.1). Catalysed by acetate kinase: EJ995_11765.

Reaction sequence 18
(1) GDP-mannose <=> GDP-4-dehydro-6-deoxy-D-mannose. GDP-mannose <=> GDP-4-dehydro-6-deoxy-D-mannose + H2O (R00888, EC 4.2.1.47). Catalysed by GDPmannose 4,6-dehydratase: gmd (EJ995_02330).
(2) GDP-4-dehydro-6-deoxy-D-mannose <=> GDP-L-fucose. GDP-L-fucose + NADP+ <=> GDP-4-dehydro-6-deoxy-D-mannose + NADPH + H+ (R05692, EC 1.1.1.271). Catalysed by GDP-L-fucose synthase: EJ995_02325.

Reaction sequence 19
(1) UDP-N-acetyl-alpha-D-glucosamine <=> UDP-N-acetyl-D-mannosamine (R00420, EC 5.1.3.14). Catalysed by UDP-N-acetylglucosamine 2-epimerase (non-hydrolysing): EJ995_10810.
(2) UDP-N-acetyl-D-mannosamine <=> UDP-N-acetyl-D-mannosaminouronate. UDP-N-acetyl-D-mannosamine + 2 NAD+ + H2O <=> UDP-N-acetyl-D-mannosaminouronate + 2 NADH + 2 H+ (R03317, EC 1.1.1.336). Catalysed by UDP-N-acetyl-D-mannosaminuronic acid dehydrogenase: EJ995_10800.

Reaction sequence 20 (genes listed for only part of it)
(1) Lycopene <=> gamma-Carotene (R05341, EC 5.5.1.19). Catalysed by lycopene beta-cyclase: EJ995_11900.
(2) gamma-Carotene <=> beta-Carotene (R03824, EC 5.5.1.19). Catalysed by lycopene beta-cyclase: EJ995_11900.
(3) beta-Carotene => beta-Cryptoxanthin. Reaction R07558.
(4) beta-Cryptoxanthin => Zeaxanthin. Reaction R07559.

Reaction sequence 21 (genes listed for only part of it)
(1) Acetyl-CoA <=> Pyruvate. Reaction R01196 or R10866.
(2) Pyruvate <=> Phosphoenolpyruvate. ATP + Pyruvate + H2O <=> AMP + Phosphoenolpyruvate + Orthophosphate (R00199, EC 2.7.9.2). Catalysed by pyruvate, water dikinase: EJ995_00995.
(3) Phosphoenolpyruvate <=> Oxaloacetate. Orthophosphate + Oxaloacetate <=> H2O + Phosphoenolpyruvate + CO2 (R00345, EC 4.1.1.31). Catalysed by phosphoenolpyruvate carboxylase: EJ995_08980.
(4) Oxaloacetate <=> (S)-Malate. Reaction R00342 (mdh), as in step 10 of reaction sequence 2.
(5) (S)-Malate <=> Fumarate. Reaction R01082 (fumC), as in step 9 of reaction sequence 2.
(6) Fumarate <=> Succinate. Reaction R02164 (EJ995_02160, EJ995_02165, EJ995_02155), as in step 8 of reaction sequence 2.
(7) Succinate <=> Succinyl-CoA. Reaction R00405 (sucD, EJ995_09290), as in step 7 of reaction sequence 2.
(8) Succinyl-CoA <=> 2-Oxoglutarate. Reaction R01197.
(9) 2-Oxoglutarate <=> Isocitrate. Reaction R00267 (EJ995_11270), as in step 3 of reaction sequence 2.
(10) Isocitrate <=> cis-Aconitate. Reaction R01900 (EJ995_11920), as in step 2 of reaction sequence 2.
(11) cis-Aconitate <=> Citrate. Reaction R01325 (EJ995_11920), as in step 2 of reaction sequence 2.
(12) Citrate <=> (3S)-Citryl-CoA. Reaction R01322.
(13) (3S)-Citryl-CoA <=> Oxaloacetate + Acetyl-CoA. Reaction R00354.

Reaction sequence 22 (genes listed for only part of it)
(1) Chorismate <=> Isochorismate (R01717, EC 5.4.4.2). Catalysed by isochorismate synthase: EJ995_10540.
(2) Isochorismate <=> 2-Succinyl-5-enolpyruvyl-6-hydroxy-3-cyclohexene-1-carboxylate. Isochorismate + 2-Oxoglutarate <=> 2-Succinyl-5-enolpyruvyl-6-hydroxy-3-cyclohexene-1-carboxylate + CO2 (R08165, EC 2.2.1.9). Catalysed by 2-succinyl-5-enolpyruvyl-6-hydroxy-3-cyclohexene-1-carboxylate synthase: menD (EJ995_10535).
(3) 2-Succinyl-5-enolpyruvyl-6-hydroxy-3-cyclohexene-1-carboxylate <=> (1R,6R)-6-Hydroxy-2-succinylcyclohexa-2,4-diene-1-carboxylate. Reaction R08166.
(4) (1R,6R)-6-Hydroxy-2-succinylcyclohexa-2,4-diene-1-carboxylate <=> 2-Succinylbenzoate. Reaction R04031.

Name of this pathway: Metabolic pathways - Nonlabens ponticola
KEGG pathway noj01100
Class: Pathway map
